AGORA2 Streptococcus pneumoniae Taiwan19F 14, a genome-scale metabolic model of Streptococcus pneumoniae Taiwan19F 14: subsystems with one or two reactions

Benzoate degradation
1. 4-oxalocrotonate tautomerase, EC 5.3.2.6
   2-Hydroxymuconate ⇌ 4-Oxalocrotonate  (cytosol)
   Genes: SPT_RS05295

Fatty acid oxidation
1. Acetyl Coenzyme A Acp Transacylase, EC 2.3.1.38
   acyl carrier protein + Acetyl-CoA ⇌ Acetyl-ACP + CoA  (cytosol)
   Genes: SPT_RS02285 and SPT_RS02310
2. Malonyl Coenzyme A-Acp Transacylase, EC 2.3.1.85
   acyl carrier protein + Malonyl-CoA ⇌ CoA + Malonyl-[acyl-carrier protein]  (cytosol)
   Genes: SPT_RS02300

Ascorbate and aldarate metabolism
1. L-ascorbate 6-phosphate lactonase, EC 3.1.1.-
   L-ascorbate-6-phosphate + H2O → 3-keto-L-gulonate-6-phosphate + H+  (cytosol)
   Genes: SPT_RS10035

Biotin metabolism
1. biotin-carboxyl-carrier-protein:carbon-dioxide ligase (ADP-forming)
   Holocarboxylase (biotin covalent bound to Lys residue of apoC) + ATP + Bicarbonate → ADP + Carboxybiotin-carboxyl-carrier protein + H+ + phosphate  (cytosol)
   Genes: unknown gene and SPT_RS09075 and SPT_RS02325 and SPT_RS02315

Drug metabolism
1. Cytidine Deaminase (Gemcitabine)
   Gemcitabine + H2O + H+ → 2,2-Difluorodeoxyuridine + Ammonium  (cytosol)
   Genes: 487213.3.1399.peg
2. B-Galactosidase (Lactulose), Extracellular
   H2O + Lactulose → D-Fructose + D-Galactose  (extracellular space)
   Genes: 487213.3.692_8.peg

Citric acid cycle
1. fumarate reductase, EC 1.3.99.1
   Fumarate + Menaquinol 8 → Menaquinone 8 + Succinate  (cytosol)
2. fumarate reductase, EC 1.3.99.1
   2-Demethylmenaquinol 8 + Fumarate → 2-Demethylmenaquinone 8 + Succinate  (cytosol)

Nucleotide sugar metabolism
1. Glucose-1-Phosphate Thymidylyltransferase, EC 2.7.7.24
   dTTP + D-Glucose 1-phosphate + H+ → dTDP-glucose(2-) + Diphosphate  (cytosol)
   Genes: SPT_RS02045
2. DTDPglucose 4, 6-Dehydratase, EC 4.2.1.46
   dTDP-glucose(2-) → dTDP-4-dehydro-6-deoxy-alpha-D-glucose(2-) + H2O  (cytosol)
   Genes: SPT_RS02055

Lipopolysaccharide biosynthesis
1. Glucosyltransferase IV, reversible, EC 2.4.1.-
   phosphate + Sucrose ⇌ D-Fructose + D-Glucose 1-phosphate  (cytosol)
   Genes: SPT_RS09040
2. dTDP-4-dehydrorhamnose reductase, reversible, EC 1.1.1.133
   dTDP-4-dehydro-6-deoxy-L-mannose(2-) + H+ + NADPH ⇌ dTDP-L-rhamnose + NADP+  (cytosol)
   Genes: SPT_RS02060

tRNA Charging
1. glutamyl-tRNA reductase, EC 1.2.1.70
   L-Glutamyl-tRNA(Glu) + H+ + NADPH → L-Glutamate 1-semialdehyde + NADP+ + tRNA (Glu)  (cytosol)
2. Glutamyl-tRNA synthetase, EC 6.1.1.17
   ATP + L-glutamate + tRNA (Glu) → AMP + L-Glutamyl-tRNA(Glu) + Diphosphate  (cytosol)
   Genes: SPT_RS10300

Miscellaneous
1. Carboxylic Acid Dissociation, EC 4.2.1.1
   CO2 + H2O ⇌ H+ + Bicarbonate  (cytosol)
   Genes: SPT_RS00325

Biosynthesis of siderophore group nonribosomal peptides
1. isochorismatase, EC 3.3.2.1
   H2O + Isochorismate → 2,3-Dihydro-2,3-dihydroxybenzoate + Pyruvate  (cytosol)
   Genes: SPT_RS08380

Glyoxylate and dicarboxylate metabolism
1. Phosphoglycolate Phosphatase, EC 3.1.3.18
   2-phosphonatoglycolate(3-) + H2O → glycolate + phosphate  (cytosol)
   Genes: SPT_RS00700

Oxidative phosphorylation
1. Inorganic Diphosphatase, EC 3.6.1.1
   H2O + Diphosphate → H+ + 2 phosphate  (cytosol)
   Genes: SPT_RS07315

Lipoate metabolism
1. RE1944, EC 2.3.1.65
   ATP + Lipoate ⇌ lipoyl-AMP(1-) + Diphosphate  (cytosol)
   Genes: SPT_RS05875

ROS detoxification
1. Superoxide Dismutase, EC 1.15.1.1
   2 H+ + 2 superoxide → Hydrogen peroxide + O2  (cytosol)
   Genes: SPT_RS03875
2. hydrogen peroxide reductase (thioredoxin), EC 1.11.1.7
   Hydrogen peroxide + Reduced thioredoxin → 2 H2O + Oxidized thioredoxin  (cytosol)
   Genes: SPT_RS08440

Others
1. Peptide-methionine thioredoxin-disulfide S-oxidoreductase
   H2O + Peptide-L-methionine + Oxidized thioredoxin ⇌ Peptide-L-methionine (R)-S-oxide + Reduced thioredoxin  (cytosol)
   Genes: SPT_RS03405 or SPT_RS04540

Sulfur metabolism
1. Thioredoxin reductase (EC 1.8.1.9)
   H+ + NADPH + Oxidized thioredoxin ⇌ NADP+ + Reduced thioredoxin  (cytosol)
   Genes: SPT_RS04065 or SPT_RS07475

Methane metabolism
1. D-Xylulose-5-phosphate:formaldehyde glycolaldehydetransferase
   formaldehyde + D-xylulose 5-phosphate(2-) ⇌ glycerone + Glyceraldehyde 3-phosphate  (cytosol)

Unassigned
1. ATP:(R)-Glycerate 3-Phosphotransferase Ec:2.7.1.31
   ATP + D-glycerate → 3-Phospho-D-glycerate + ADP + H+  (cytosol)
   Genes: SPT_RS02950 or SPT_RS05805 or SPT_RS01155